A KEGG organism pathway
Organism: Cellulomonas iranensis (Prokaryotes > Bacteria > Actinomycetota > Cellulomonas)
Derived from the reference map by orthology, which does not show that the pathway is active here.

## Reaction sequence 1
(1) Pyruvate => (S)-2-Acetolactate. (S)-2-Acetolactate + CO2 <=> 2 Pyruvate (R00226, EC 2.2.1.6). Catalysed by acetolactate synthase I/II/III large subunit: LFM56_12415; acetolactate synthase I/III small subunit: ilvN (LFM56_12410).
(2) (S)-2-Acetolactate <=> 3-Hydroxy-3-methyl-2-oxobutanoic acid (R05071, EC 1.1.1.86). Catalysed by ketol-acid reductoisomerase: ilvC (LFM56_12405).
(3) 3-Hydroxy-3-methyl-2-oxobutanoic acid => (R)-2,3-Dihydroxy-3-methylbutanoate. (R)-2,3-Dihydroxy-3-methylbutanoate + NADP+ <=> 3-Hydroxy-3-methyl-2-oxobutanoic acid + NADPH + H+ (R04440, EC 1.1.1.86). Catalysed by ketol-acid reductoisomerase: ilvC.
- Alternative to steps 2-3: (S)-2-Acetolactate => (R)-2,3-Dihydroxy-3-methylbutanoate. (R)-2,3-Dihydroxy-3-methylbutanoate + NADP+ <=> (S)-2-Acetolactate + NADPH + H+ (R04439, EC 1.1.1.86). Catalysed by ketol-acid reductoisomerase: ilvC.
(4) (R)-2,3-Dihydroxy-3-methylbutanoate => 3-Methyl-2-oxobutanoic acid. (R)-2,3-Dihydroxy-3-methylbutanoate <=> 3-Methyl-2-oxobutanoic acid + H2O (R04441, EC 4.2.1.9). Catalysed by dihydroxy-acid dehydratase: ilvD (LFM56_12530), ilvD (LFM56_12535).
(5) 3-Methyl-2-oxobutanoic acid <=> L-Valine. L-Valine + 2-Oxoglutarate <=> 3-Methyl-2-oxobutanoic acid + L-Glutamate (R01214, EC 2.6.1.42). Catalysed by branched-chain amino acid aminotransferase: LFM56_09350, LFM56_12390.
(6) New starting compound: 2-Oxobutanoate => (S)-2-Aceto-2-hydroxybutanoate. Pyruvate + 2-Oxobutanoate <=> (S)-2-Aceto-2-hydroxybutanoate + CO2 (R08648, EC 2.2.1.6). Catalysed by acetolactate synthase I/II/III large subunit: LFM56_12415; acetolactate synthase I/III small subunit: ilvN.
(7) (S)-2-Aceto-2-hydroxybutanoate <=> (R)-3-Hydroxy-3-methyl-2-oxopentanoate (R05069, EC 1.1.1.86). Catalysed by ketol-acid reductoisomerase: ilvC.
(8) (R)-3-Hydroxy-3-methyl-2-oxopentanoate => (R)-2,3-Dihydroxy-3-methylpentanoate. (R)-2,3-Dihydroxy-3-methylpentanoate + NADP+ <=> (R)-3-Hydroxy-3-methyl-2-oxopentanoate + NADPH + H+ (R05068, EC 1.1.1.86). Catalysed by ketol-acid reductoisomerase: ilvC.
(9) (R)-2,3-Dihydroxy-3-methylpentanoate => (S)-3-Methyl-2-oxopentanoic acid. (R)-2,3-Dihydroxy-3-methylpentanoate <=> (S)-3-Methyl-2-oxopentanoic acid + H2O (R05070, EC 4.2.1.9). Catalysed by dihydroxy-acid dehydratase: ilvD.
(10) (S)-3-Methyl-2-oxopentanoic acid <=> L-Isoleucine. L-Isoleucine + 2-Oxoglutarate <=> (S)-3-Methyl-2-oxopentanoic acid + L-Glutamate (R02199, EC 2.6.1.42). Catalysed by branched-chain amino acid aminotransferase: LFM56_09350, LFM56_12390.

## Reaction sequence 2
(1) L-Aspartate => 4-Phospho-L-aspartate. ATP + L-Aspartate <=> ADP + 4-Phospho-L-aspartate (R00480, EC 2.7.2.4). Catalysed by aspartate kinase: LFM56_02350.
(2) 4-Phospho-L-aspartate => L-Aspartate 4-semialdehyde. L-Aspartate 4-semialdehyde + Orthophosphate + NADP+ <=> 4-Phospho-L-aspartate + NADPH + H+ (R02291, EC 1.2.1.11). Catalysed by aspartate-semialdehyde dehydrogenase: LFM56_02355.
(3) L-Aspartate 4-semialdehyde => (2S,4S)-4-Hydroxy-2,3,4,5-tetrahydrodipicolinate. L-Aspartate 4-semialdehyde + Pyruvate <=> (2S,4S)-4-Hydroxy-2,3,4,5-tetrahydrodipicolinate + H2O (R10147, EC 4.3.3.7). Catalysed by 4-hydroxy-tetrahydrodipicolinate synthase: dapA (LFM56_10645).
(4) (2S,4S)-4-Hydroxy-2,3,4,5-tetrahydrodipicolinate => 2,3,4,5-Tetrahydrodipicolinate. 2,3,4,5-Tetrahydrodipicolinate + NAD+ + H2O <=> (2S,4S)-4-Hydroxy-2,3,4,5-tetrahydrodipicolinate + NADH + H+ (R04198, EC 1.17.1.8). Catalysed by 4-hydroxy-tetrahydrodipicolinate reductase: dapB (LFM56_10685). Alternatively: 2,3,4,5-Tetrahydrodipicolinate + NADP+ + H2O <=> (2S,4S)-4-Hydroxy-2,3,4,5-tetrahydrodipicolinate + NADPH + H+ (R04199, EC 1.17.1.8). Catalysed by 4-hydroxy-tetrahydrodipicolinate reductase: dapB.
(5) 2,3,4,5-Tetrahydrodipicolinate => N-Succinyl-2-L-amino-6-oxoheptanedioate. Succinyl-CoA + 2,3,4,5-Tetrahydrodipicolinate + H2O <=> CoA + N-Succinyl-2-L-amino-6-oxoheptanedioate (R04365, EC 2.3.1.117). Catalysed by 2,3,4,5-tetrahydropyridine-2,6-dicarboxylate N-succinyltransferase: dapD (LFM56_13400).
(6) N-Succinyl-2-L-amino-6-oxoheptanedioate => N-Succinyl-LL-2,6-diaminoheptanedioate. N-Succinyl-LL-2,6-diaminoheptanedioate + 2-Oxoglutarate <=> N-Succinyl-2-L-amino-6-oxoheptanedioate + L-Glutamate (R04475, EC 2.6.1.17). Catalysed by acetylornithine/N-succinyldiaminopimelate aminotransferase: LFM56_10110; N-succinyldiaminopimelate aminotransferase: LFM56_13145.
(7) N-Succinyl-LL-2,6-diaminoheptanedioate => LL-2,6-Diaminoheptanedioate. N-Succinyl-LL-2,6-diaminoheptanedioate + H2O <=> Succinate + LL-2,6-Diaminoheptanedioate (R02734, EC 3.5.1.18). Catalysed by succinyl-diaminopimelate desuccinylase: dapE (LFM56_13395).
(8) LL-2,6-Diaminoheptanedioate <=> meso-2,6-Diaminoheptanedioate (R02735, EC 5.1.1.7). Catalysed by diaminopimelate epimerase: dapF (LFM56_10515).
(9) meso-2,6-Diaminoheptanedioate => L-Lysine. meso-2,6-Diaminoheptanedioate <=> L-Lysine + CO2 (R00451, EC 4.1.1.20). Catalysed by diaminopimelate decarboxylase: lysA (LFM56_13045).

## Reaction sequence 3 (genes listed for only part of it)
(1) L-Aspartate => 4-Phospho-L-aspartate. Reaction R00480 (LFM56_02350), as in step 1 of reaction sequence 2.
(2) 4-Phospho-L-aspartate => L-Aspartate 4-semialdehyde. Reaction R02291 (LFM56_02355), as in step 2 of reaction sequence 2.
(3) L-Aspartate 4-semialdehyde => L-Homoserine. L-Homoserine + NAD+ <=> L-Aspartate 4-semialdehyde + NADH + H+ (R01773, EC 1.1.1.3). Catalysed by homoserine dehydrogenase: LFM56_13010. Alternatively: L-Homoserine + NADP+ <=> L-Aspartate 4-semialdehyde + NADPH + H+ (R01775, EC 1.1.1.3). Catalysed by homoserine dehydrogenase: LFM56_13010.
(4) L-Homoserine => O-Succinyl-L-homoserine. Succinyl-CoA + L-Homoserine <=> CoA + O-Succinyl-L-homoserine (R01777, EC 2.3.1.46). Catalysed by homoserine O-acetyltransferase/O-succinyltransferase: LFM56_15375.
(5) O-Succinyl-L-homoserine => L-Cystathionine. O-Succinyl-L-homoserine + L-Cysteine <=> L-Cystathionine + Succinate (R03260, EC 2.5.1.48). Catalysed by cystathionine gamma-synthase: LFM56_06535, LFM56_13650.
(6) From the product of step 3: L-Homoserine => O-Phospho-L-homoserine. ATP + L-Homoserine <=> ADP + O-Phospho-L-homoserine (R01771, EC 2.7.1.39). Catalysed by homoserine kinase: thrB (LFM56_13000).
(7) O-Phospho-L-homoserine => L-Cystathionine. Reaction R13363. No gene is listed for this step.
(8) L-Cystathionine => L-Homocysteine. L-Cystathionine + H2O <=> L-Homocysteine + Ammonia + Pyruvate (R01286, EC 4.4.1.13). Catalysed by cysteine-S-conjugate beta-lyase: LFM56_17690.
(9) L-Homocysteine => L-Methionine. 5-Methyltetrahydropteroyltri-L-glutamate + L-Homocysteine <=> Tetrahydropteroyltri-L-glutamate + L-Methionine (R04405, EC 2.1.1.14). Catalysed by 5-methyltetrahydropteroyltriglutamate--homocysteine methyltransferase: LFM56_17480, metE (LFM56_17685).

## Reaction sequence 4
(1) 5-Phospho-alpha-D-ribose 1-diphosphate => 1-(5-Phospho-D-ribosyl)-ATP. 1-(5-Phospho-D-ribosyl)-ATP + Diphosphate <=> ATP + 5-Phospho-alpha-D-ribose 1-diphosphate (R01071, EC 2.4.2.17). Catalysed by ATP phosphoribosyltransferase: hisG (LFM56_08915).
(2) 1-(5-Phospho-D-ribosyl)-ATP => Phosphoribosyl-AMP. 1-(5-Phospho-D-ribosyl)-ATP + H2O <=> Phosphoribosyl-AMP + Diphosphate (R04035, EC 3.6.1.31). Catalysed by phosphoribosyl-ATP pyrophosphohydrolase: LFM56_08920.
(3) Phosphoribosyl-AMP => 5-(5-Phospho-D-ribosylaminoformimino)-1-(5-phosphoribosyl)-imidazole-4-carboxamide. Phosphoribosyl-AMP + H2O <=> 5-(5-Phospho-D-ribosylaminoformimino)-1-(5-phosphoribosyl)-imidazole-4-carboxamide (R04037, EC 3.5.4.19). Catalysed by phosphoribosyl-AMP cyclohydrolase: hisI (LFM56_08070).
(4) 5-(5-Phospho-D-ribosylaminoformimino)-1-(5-phosphoribosyl)-imidazole-4-carboxamide <=> N-(5'-Phospho-D-1'-ribulosylformimino)-5-amino-1-(5''-phospho-D-ribosyl)-4-imidazolecarboxamide (R04640, EC 5.3.1.16). Catalysed by phosphoribosyl isomerase A: priA (LFM56_10245).
(5) N-(5'-Phospho-D-1'-ribulosylformimino)-5-amino-1-(5''-phospho-D-ribosyl)-4-imidazolecarboxamide => D-erythro-1-(Imidazol-4-yl)glycerol 3-phosphate. N-(5'-Phospho-D-1'-ribulosylformimino)-5-amino-1-(5''-phospho-D-ribosyl)-4-imidazolecarboxamide + L-Glutamine <=> D-erythro-1-(Imidazol-4-yl)glycerol 3-phosphate + 1-(5'-Phosphoribosyl)-5-amino-4-imidazolecarboxamide + L-Glutamate (R04558, EC 4.3.2.10). Catalysed by imidazole glycerol-phosphate synthase subunit HisF: hisF (LFM56_08050); imidazole glycerol-phosphate synthase subunit HisH: hisH (LFM56_10250).
(6) D-erythro-1-(Imidazol-4-yl)glycerol 3-phosphate => 3-(Imidazol-4-yl)-2-oxopropyl phosphate. D-erythro-1-(Imidazol-4-yl)glycerol 3-phosphate <=> 3-(Imidazol-4-yl)-2-oxopropyl phosphate + H2O (R03457, EC 4.2.1.19). Catalysed by imidazoleglycerol-phosphate dehydratase: hisB (LFM56_10260).
(7) 3-(Imidazol-4-yl)-2-oxopropyl phosphate => L-Histidinol phosphate. L-Histidinol phosphate + 2-Oxoglutarate <=> 3-(Imidazol-4-yl)-2-oxopropyl phosphate + L-Glutamate (R03243, EC 2.6.1.9). Catalysed by histidinol-phosphate aminotransferase: hisC (LFM56_00935), LFM56_10265.
(8) L-Histidinol phosphate => L-Histidinol. L-Histidinol phosphate + H2O <=> L-Histidinol + Orthophosphate (R03013, EC 3.1.3.15). Catalysed by histidinol-phosphatase: hisN (LFM56_12200).
(9) L-Histidinol => L-Histidinal. L-Histidinol + NAD+ <=> L-Histidinal + NADH + H+ (R03012, EC 1.1.1.23). Catalysed by histidinol dehydrogenase: hisD (LFM56_10275).
(10) L-Histidinal => L-Histidine. L-Histidinal + H2O + NAD+ <=> L-Histidine + NADH + H+ (R01163, EC 1.1.1.23). Catalysed by histidinol dehydrogenase: hisD.

## Reaction sequence 5
(1) Glycerone phosphate <=> D-Glyceraldehyde 3-phosphate. D-Glyceraldehyde 3-phosphate <=> Glycerone phosphate (R01015, EC 5.3.1.1). Catalysed by triosephosphate isomerase (TIM): tpiA (LFM56_08345).
(2) D-Glyceraldehyde 3-phosphate <=> 3-Phospho-D-glyceroyl phosphate. D-Glyceraldehyde 3-phosphate + Orthophosphate + NAD+ <=> 3-Phospho-D-glyceroyl phosphate + NADH + H+ (R01061, EC 1.2.1.12). Catalysed by glyceraldehyde 3-phosphate dehydrogenase (phosphorylating): gap (LFM56_08335).
(3) 3-Phospho-D-glyceroyl phosphate <=> 3-Phospho-D-glycerate. ATP + 3-Phospho-D-glycerate <=> ADP + 3-Phospho-D-glyceroyl phosphate (R01512, EC 2.7.2.3). Catalysed by phosphoglycerate kinase: LFM56_08340.
(4) 3-Phospho-D-glycerate <=> 2-Phospho-D-glycerate. 2-Phospho-D-glycerate <=> 3-Phospho-D-glycerate (R01518, EC 5.4.2.11). Catalysed by 2,3-bisphosphoglycerate-dependent phosphoglycerate mutase: LFM56_15225.
(5) 2-Phospho-D-glycerate <=> Phosphoenolpyruvate. 2-Phospho-D-glycerate <=> Phosphoenolpyruvate + H2O (R00658, EC 4.2.1.11). Catalysed by enolase 1/2/3: eno (LFM56_13830).
(6) Phosphoenolpyruvate => Pyruvate. ATP + Pyruvate <=> ADP + Phosphoenolpyruvate (R00200, EC 2.7.1.40). Catalysed by pyruvate kinase: pyk (LFM56_08135).

## Reaction sequence 6
(1) L-Glutamate => N-Acetyl-L-glutamate. Acetyl-CoA + L-Glutamate <=> CoA + N-Acetyl-L-glutamate (R00259, EC 2.3.1.1). Catalysed by amino-acid N-acetyltransferase: LFM56_15675; glutamate N-acetyltransferase / amino-acid N-acetyltransferase: argJ (LFM56_10120).
(2) N-Acetyl-L-glutamate => N-Acetyl-L-glutamate 5-phosphate. ATP + N-Acetyl-L-glutamate <=> ADP + N-Acetyl-L-glutamate 5-phosphate (R02649, EC 2.7.2.8). Catalysed by acetylglutamate kinase: argB (LFM56_10115).
(3) N-Acetyl-L-glutamate 5-phosphate => N-Acetyl-L-glutamate 5-semialdehyde. N-Acetyl-L-glutamate 5-semialdehyde + Orthophosphate + NADP+ <=> N-Acetyl-L-glutamate 5-phosphate + NADPH + H+ (R03443, EC 1.2.1.38). Catalysed by N-acetyl-gamma-glutamyl-phosphate reductase: argC (LFM56_10125).
(4) N-Acetyl-L-glutamate 5-semialdehyde => N-Acetylornithine. N-Acetylornithine + 2-Oxoglutarate <=> N-Acetyl-L-glutamate 5-semialdehyde + L-Glutamate (R02283, EC 2.6.1.11). Catalysed by acetylornithine/N-succinyldiaminopimelate aminotransferase: LFM56_10110.
(5) N-Acetylornithine => L-Ornithine. N-Acetylornithine + L-Glutamate <=> L-Ornithine + N-Acetyl-L-glutamate (R02282, EC 2.3.1.35). Catalysed by glutamate N-acetyltransferase / amino-acid N-acetyltransferase: argJ.

## Reaction sequence 7
(1) D-Fructose 6-phosphate + D-Glyceraldehyde 3-phosphate <=> D-Erythrose 4-phosphate + D-Xylulose 5-phosphate (R01067, EC 2.2.1.1). Catalysed by transketolase: LFM56_06735, tkt (LFM56_08385).
(2) D-Erythrose 4-phosphate + D-Fructose 6-phosphate <=> Sedoheptulose 7-phosphate + D-Glyceraldehyde 3-phosphate. Sedoheptulose 7-phosphate + D-Glyceraldehyde 3-phosphate <=> D-Erythrose 4-phosphate + D-Fructose 6-phosphate (R08575, EC 2.2.1.2). Catalysed by transaldolase: LFM56_01165, tal (LFM56_08380).
(3) Sedoheptulose 7-phosphate + D-Glyceraldehyde 3-phosphate <=> D-Ribose 5-phosphate + D-Xylulose 5-phosphate (R01641, EC 2.2.1.1). Catalysed by transketolase: LFM56_06735, tkt.
(4) D-Xylulose 5-phosphate <=> D-Ribulose 5-phosphate. D-Ribulose 5-phosphate <=> D-Xylulose 5-phosphate (R01529, EC 5.1.3.1). Catalysed by ribulose-phosphate 3-epimerase: LFM56_01130, rpe (LFM56_08950).
(5) D-Ribulose 5-phosphate <=> D-Ribose 5-phosphate. D-Ribose 5-phosphate <=> D-Ribulose 5-phosphate (R01056, EC 5.3.1.6). Catalysed by ribose 5-phosphate isomerase B: LFM56_11295, LFM56_17080.

## Reaction sequence 8
(1) 3-Phospho-D-glycerate <=> 3-Phosphonooxypyruvate. 3-Phospho-D-glycerate + NAD+ <=> 3-Phosphonooxypyruvate + NADH + H+ (R01513, EC 1.1.1.95). Catalysed by D-3-phosphoglycerate dehydrogenase / 2-oxoglutarate reductase: serA (LFM56_10455).
(2) 3-Phosphonooxypyruvate <=> O-Phospho-L-serine. O-Phospho-L-serine + 2-Oxoglutarate <=> 3-Phosphonooxypyruvate + L-Glutamate (R04173, EC 2.6.1.52). Catalysed by phosphoserine aminotransferase: serC (LFM56_14450).
(3) O-Phospho-L-serine => L-Serine. O-Phospho-L-serine + H2O <=> L-Serine + Orthophosphate (R00582, EC 3.1.3.3). Catalysed by phosphoserine phosphatase: serB (LFM56_09875).

## Reaction sequence 9
(1) Oxaloacetate + Acetyl-CoA => Citrate. Citrate + CoA <=> Acetyl-CoA + H2O + Oxaloacetate (R00351, EC 2.3.3.1). Catalysed by citrate synthase: LFM56_13410.
(2) Citrate => Isocitrate. Citrate <=> cis-Aconitate + H2O (R01325, EC 4.2.1.3). Catalysed by aconitate hydratase A / 2-methylisocitrate dehydratase: acnA (LFM56_09740). Then: Isocitrate <=> cis-Aconitate + H2O (R01900, EC 4.2.1.3). Catalysed by aconitate hydratase A / 2-methylisocitrate dehydratase: acnA. Alternatively: Citrate <=> Isocitrate (R01324, EC 4.2.1.3). Catalysed by aconitate hydratase A / 2-methylisocitrate dehydratase: acnA.
(3) Isocitrate => 2-Oxoglutarate. Isocitrate + NADP+ <=> Oxalosuccinate + NADPH + H+ (R01899, EC 1.1.1.42). Catalysed by isocitrate dehydrogenase: LFM56_05380. Then: Oxalosuccinate <=> 2-Oxoglutarate + CO2 (R00268, EC 1.1.1.42). Catalysed by isocitrate dehydrogenase: LFM56_05380. Alternatively: Isocitrate + NADP+ <=> 2-Oxoglutarate + CO2 + NADPH + H+ (R00267, EC 1.1.1.42). Catalysed by isocitrate dehydrogenase: LFM56_05380.

## Reaction sequence 10
(1) L-Glutamate => L-Glutamyl 5-phosphate. ATP + L-Glutamate <=> ADP + L-Glutamyl 5-phosphate (R00239, EC 2.7.2.11). Catalysed by glutamate 5-kinase: proB (LFM56_06695).
(2) L-Glutamyl 5-phosphate => L-Glutamate 5-semialdehyde. L-Glutamate 5-semialdehyde + Orthophosphate + NADP+ <=> L-Glutamyl 5-phosphate + NADPH + H+ (R03313, EC 1.2.1.41). Catalysed by glutamate-5-semialdehyde dehydrogenase: LFM56_06700.
(3) L-Glutamate 5-semialdehyde => (S)-1-Pyrroline-5-carboxylate. L-Glutamate 5-semialdehyde <=> (S)-1-Pyrroline-5-carboxylate + H2O (R03314). Non-enzymatic.
(4) (S)-1-Pyrroline-5-carboxylate => L-Proline. L-Proline + NADP+ <=> (S)-1-Pyrroline-5-carboxylate + NADPH + H+ (R01251, EC 1.5.1.2). Catalysed by pyrroline-5-carboxylate reductase: proC (LFM56_04190).

## Reaction sequence 11
(1) Carbamoyl phosphate + L-Ornithine => L-Citrulline. Carbamoyl phosphate + L-Ornithine <=> Orthophosphate + L-Citrulline (R01398, EC 2.1.3.3). Catalysed by ornithine carbamoyltransferase: argF (LFM56_10105).
(2) L-Citrulline + L-Aspartate => N-(L-Arginino)succinate. ATP + L-Citrulline + L-Aspartate <=> AMP + Diphosphate + N-(L-Arginino)succinate (R01954, EC 6.3.4.5). Catalysed by argininosuccinate synthase: LFM56_10095.
(3) N-(L-Arginino)succinate => L-Arginine + Fumarate. N-(L-Arginino)succinate <=> Fumarate + L-Arginine (R01086, EC 4.3.2.1). Catalysed by argininosuccinate lyase: argH (LFM56_10090).

## Reaction sequence 12
(1) L-Serine => O-Acetyl-L-serine. L-Serine + Acetyl-CoA <=> O-Acetyl-L-serine + CoA (R00586, EC 2.3.1.30). Catalysed by serine O-acetyltransferase: cysE (LFM56_11225).
(2) O-Acetyl-L-serine + Hydrogen sulfide => L-Cysteine. O-Acetyl-L-serine + Hydrogen sulfide <=> L-Cysteine + Acetate (R00897, EC 2.5.1.47). Catalysed by cysteine synthase: cysK (LFM56_11220).

## Reaction sequence 13 (genes listed for only part of it)
(1) Phosphoenolpyruvate + D-Erythrose 4-phosphate => 2-Dehydro-3-deoxy-D-arabino-heptonate 7-phosphate. Phosphoenolpyruvate + D-Erythrose 4-phosphate + H2O <=> 2-Dehydro-3-deoxy-D-arabino-heptonate 7-phosphate + Orthophosphate (R01826, EC 2.5.1.54). Catalysed by 3-deoxy-7-phosphoheptulonate synthase: LFM56_07650.
(2) 2-Dehydro-3-deoxy-D-arabino-heptonate 7-phosphate => 3-Dehydroquinate. 2-Dehydro-3-deoxy-D-arabino-heptonate 7-phosphate <=> 3-Dehydroquinate + Orthophosphate (R03083, EC 4.2.3.4). Catalysed by 3-dehydroquinate synthase: aroB (LFM56_09060).
(3) 3-Dehydroquinate => 3-Dehydroshikimate. 3-Dehydroquinate <=> 3-Dehydroshikimate + H2O (R03084, EC 4.2.1.10). Catalysed by 3-dehydroquinate dehydratase I: aroD (LFM56_00660).
(4) 3-Dehydroshikimate => Shikimate. Reaction R02413. No gene is listed for this step.
(5) Shikimate => Shikimate 3-phosphate. ATP + Shikimate <=> ADP + Shikimate 3-phosphate (R02412, EC 2.7.1.71). Catalysed by shikimate kinase: LFM56_09065.
(6) Shikimate 3-phosphate => 5-O-(1-Carboxyvinyl)-3-phosphoshikimate. Phosphoenolpyruvate + Shikimate 3-phosphate <=> Orthophosphate + 5-O-(1-Carboxyvinyl)-3-phosphoshikimate (R03460, EC 2.5.1.19). Catalysed by 3-phosphoshikimate 1-carboxyvinyltransferase: aroA (LFM56_12190).
(7) 5-O-(1-Carboxyvinyl)-3-phosphoshikimate => Chorismate. 5-O-(1-Carboxyvinyl)-3-phosphoshikimate <=> Chorismate + Orthophosphate (R01714, EC 4.2.3.5). Catalysed by chorismate synthase: aroC (LFM56_09070).

## Reaction sequence 14
(1) Chorismate => Anthranilate. Chorismate + Ammonia <=> Anthranilate + Pyruvate + H2O (R00985, EC 4.1.3.27). Catalysed by anthranilate synthase component I: LFM56_08075. Alternatively: Chorismate + L-Glutamine <=> Anthranilate + Pyruvate + L-Glutamate (R00986, EC 4.1.3.27). Catalysed by anthranilate synthase component I: LFM56_08075.
(2) Anthranilate => N-(5-Phospho-D-ribosyl)anthranilate. N-(5-Phospho-D-ribosyl)anthranilate + Diphosphate <=> Anthranilate + 5-Phospho-alpha-D-ribose 1-diphosphate (R01073, EC 2.4.2.18). Catalysed by anthranilate phosphoribosyltransferase: trpD (LFM56_07610).
(3) N-(5-Phospho-D-ribosyl)anthranilate <=> 1-(2-Carboxyphenylamino)-1-deoxy-D-ribulose 5-phosphate (R03509, EC 5.3.1.24). Catalysed by phosphoribosyl isomerase A: priA.
(4) 1-(2-Carboxyphenylamino)-1-deoxy-D-ribulose 5-phosphate => Indoleglycerol phosphate. 1-(2-Carboxyphenylamino)-1-deoxy-D-ribulose 5-phosphate <=> Indoleglycerol phosphate + CO2 + H2O (R03508, EC 4.1.1.48). Catalysed by indole-3-glycerol phosphate synthase: trpC (LFM56_08105).
(5) Indoleglycerol phosphate => L-Tryptophan. L-Serine + Indoleglycerol phosphate <=> L-Tryptophan + D-Glyceraldehyde 3-phosphate + H2O (R02722, EC 4.2.1.20). Catalysed by tryptophan synthase alpha chain: trpA (LFM56_08115); tryptophan synthase beta chain: trpB (LFM56_08110); tryptophan synthase beta chain: LFM56_10155.

## Reaction sequence 15
(1) Chorismate <=> Prephenate (R01715, EC 5.4.99.5). Catalysed by chorismate mutase: LFM56_11170.
(2) Prephenate => Phenylpyruvate. Prephenate <=> Phenylpyruvate + H2O + CO2 (R01373, EC 4.2.1.51). Catalysed by prephenate dehydratase: pheA (LFM56_01935).
(3) Phenylpyruvate => L-Phenylalanine. L-Phenylalanine + 2-Oxoglutarate <=> Phenylpyruvate + L-Glutamate (R00694, EC 2.6.1.1, 2.6.1.9). Catalysed by aspartate aminotransferase: LFM56_04625; histidinol-phosphate aminotransferase: hisC, LFM56_10265.

## Reaction sequence 16
(1) Chorismate => Prephenate. Reaction R01715 (LFM56_11170), as in step 1 of reaction sequence 15.
(2) Prephenate => 3-(4-Hydroxyphenyl)pyruvate. Prephenate + NAD+ <=> 3-(4-Hydroxyphenyl)pyruvate + CO2 + NADH + H+ (R01728, EC 1.3.1.12). Catalysed by prephenate dehydrogenase: LFM56_08420.
(3) 3-(4-Hydroxyphenyl)pyruvate => L-Tyrosine. L-Tyrosine + 2-Oxoglutarate <=> 3-(4-Hydroxyphenyl)pyruvate + L-Glutamate (R00734, EC 2.6.1.1, 2.6.1.9). Catalysed by aspartate aminotransferase: LFM56_04625; histidinol-phosphate aminotransferase: hisC, LFM56_10265.

## Reaction sequence 17 (genes listed for only part of it)
(1) Pyruvate => (R)-2-Methylmalate. Reaction R07399. No gene is listed for this step.
(2) (R)-2-Methylmalate => 2-Methylmaleate. (R)-2-Methylmalate <=> 2-Methylmaleate + H2O (R03896, EC 4.2.1.35). Catalysed by 3-isopropylmalate/(R)-2-methylmalate dehydratase large subunit: leuC (LFM56_06510); 3-isopropylmalate/(R)-2-methylmalate dehydratase small subunit: leuD (LFM56_06515).
(3) 2-Methylmaleate => D-erythro-3-Methylmalate. 2-Methylmaleate + H2O <=> D-erythro-3-Methylmalate (R03898, EC 4.2.1.35). Catalysed by 3-isopropylmalate/(R)-2-methylmalate dehydratase large subunit: leuC; 3-isopropylmalate/(R)-2-methylmalate dehydratase small subunit: leuD.
(4) D-erythro-3-Methylmalate => 2-Oxobutanoate. 2-Oxobutanoate + CO2 + NADH + H+ <=> D-erythro-3-Methylmalate + NAD+ (R00994, EC 1.1.1.85). Catalysed by 3-isopropylmalate dehydrogenase: LFM56_12395.

## Reaction sequence 18 (genes listed for only part of it)
(1) L-Methionine => S-Adenosyl-L-methionine. Orthophosphate + Diphosphate + S-Adenosyl-L-methionine <=> ATP + L-Methionine + H2O (R00177, EC 2.5.1.6). Catalysed by S-adenosylmethionine synthetase: metK (LFM56_08970).
(2) S-Adenosyl-L-methionine => S-Adenosyl-L-homocysteine. Reaction R10404. No gene is listed for this step.
(3) S-Adenosyl-L-homocysteine => S-Ribosyl-L-homocysteine. S-Adenosyl-L-homocysteine + H2O <=> S-Ribosyl-L-homocysteine + Adenine (R00194, EC 3.2.2.9). Catalysed by adenosylhomocysteine nucleosidase: mtnN (LFM56_11690).
(4) S-Ribosyl-L-homocysteine => L-Homocysteine. S-Ribosyl-L-homocysteine <=> (S)-4,5-Dihydroxypentane-2,3-dione + L-Homocysteine (R01291, EC 4.4.1.21). Catalysed by S-ribosylhomocysteine lyase: LFM56_11685.
(5) L-Homocysteine => L-Cystathionine. Reaction R10305. No gene is listed for this step.
(6) L-Cystathionine => L-Cysteine. Reaction R01001. No gene is listed for this step.

## Reaction sequence 19 (genes listed for only part of it)
(1) D-Ribulose 5-phosphate + Formaldehyde <=> D-arabino-Hex-3-ulose 6-phosphate. Reaction R05338. No gene is listed for this step.
(2) D-arabino-Hex-3-ulose 6-phosphate <=> D-Fructose 6-phosphate. Reaction R05339. No gene is listed for this step.
(3) D-Fructose 6-phosphate <=> D-Fructose 1,6-bisphosphate. ATP + D-Fructose 6-phosphate <=> ADP + D-Fructose 1,6-bisphosphate (R00756, EC 2.7.1.11). Catalysed by ATP-dependent phosphofructokinase / diphosphate-dependent phosphofructokinase: LFM56_00610, LFM56_08245.
(4) D-Fructose 1,6-bisphosphate <=> D-Glyceraldehyde 3-phosphate. D-Fructose 1,6-bisphosphate <=> Glycerone phosphate + D-Glyceraldehyde 3-phosphate (R01068, EC 4.1.2.13). Catalysed by fructose-bisphosphate aldolase, class II: fbaA (LFM56_03250).

## Further reactions
- L-Threonine => 2-Oxobutanoate. L-Threonine <=> 2-Oxobutanoate + Ammonia (R00996, EC 4.3.1.19). Catalysed by threonine dehydratase: ilvA (LFM56_13640).
- O-Phospho-L-homoserine => L-Threonine. O-Phospho-L-homoserine + H2O <=> L-Threonine + Orthophosphate (R01466, EC 4.2.3.1). Catalysed by threonine synthase: thrC (LFM56_13005).
- L-Arogenate => L-Phenylalanine. L-Arogenate <=> L-Phenylalanine + H2O + CO2 (R00691, EC 4.2.1.51). Catalysed by prephenate dehydratase: pheA.
- L-Serine + L-Homocysteine => L-Cystathionine. L-Serine + L-Homocysteine <=> L-Cystathionine + H2O (R01290, EC 4.2.1.22). Catalysed by cystathionine beta-synthase: LFM56_13715.
- D-Ribose 5-phosphate => 5-Phospho-alpha-D-ribose 1-diphosphate. ATP + D-Ribose 5-phosphate <=> AMP + 5-Phospho-alpha-D-ribose 1-diphosphate (R01049, EC 2.7.6.1). Catalysed by ribose-phosphate pyrophosphokinase: LFM56_13955.
- L-Aspartate 4-semialdehyde => L-2,4-Diaminobutanoate. L-Glutamate + L-Aspartate 4-semialdehyde <=> 2-Oxoglutarate + L-2,4-Diaminobutanoate (R06977, EC 2.6.1.76). Catalysed by diaminobutyrate-2-oxoglutarate transaminase: ectB (LFM56_00295).
- 3-Methyl-2-oxobutanoic acid => alpha-Isopropylmalate. alpha-Isopropylmalate + CoA <=> Acetyl-CoA + 3-Methyl-2-oxobutanoic acid + H2O (R01213, EC 2.3.3.13). Catalysed by 2-isopropylmalate synthase: leuA (LFM56_07090), cimA (LFM56_12385).
- alpha-Isopropylmalate => (2R,3S)-3-Isopropylmalate. (2R,3S)-3-Isopropylmalate <=> alpha-Isopropylmalate (R10170, EC 4.2.1.33). Catalysed by 3-isopropylmalate/(R)-2-methylmalate dehydratase large subunit: leuC; 3-isopropylmalate/(R)-2-methylmalate dehydratase small subunit: leuD.
- (2R,3S)-3-Isopropylmalate => 4-Methyl-2-oxopentanoate. (2R,3S)-3-Isopropylmalate + NAD+ <=> 4-Methyl-2-oxopentanoate + CO2 + NADH + H+ (R10052, EC 1.1.1.85). Catalysed by 3-isopropylmalate dehydrogenase: LFM56_12395.
- L-Aspartate <=> Oxaloacetate. L-Aspartate + 2-Oxoglutarate <=> Oxaloacetate + L-Glutamate (R00355, EC 2.6.1.1). Catalysed by aspartate aminotransferase: LFM56_04625.
- L-Glutamate => L-Glutamine. ATP + L-Glutamate + Ammonia <=> ADP + Orthophosphate + L-Glutamine (R00253, EC 6.3.1.2). Catalysed by glutamine synthetase: LFM56_07395, glnA (LFM56_07410).
- L-Glutamine => L-Glutamate. 2 L-Glutamate + NADP+ <=> L-Glutamine + 2-Oxoglutarate + NADPH + H+ (R00114, EC 1.4.1.13). Catalysed by glutamate synthase (NADPH) large chain: gltB (LFM56_08125); glutamate synthase (NADPH) small chain: LFM56_05865, LFM56_08130.
- L-Threonine <=> Glycine. L-Threonine <=> Glycine + Acetaldehyde (R00751, EC 4.1.2.48). Catalysed by threonine aldolase: LFM56_08700.
- Glycine <=> L-Serine. 5,10-Methylenetetrahydrofolate + Glycine + H2O <=> Tetrahydrofolate + L-Serine (R00945, EC 2.1.2.1). Catalysed by glycine hydroxymethyltransferase: LFM56_05500.
- L-Serine => Pyruvate. L-Serine <=> Pyruvate + Ammonia (R00220, EC 4.3.1.19). Catalysed by threonine dehydratase: ilvA.
- 2-Oxoglutarate <=> L-Glutamate. L-Alanine + 2-Oxoglutarate <=> Pyruvate + L-Glutamate (R00258, EC 2.6.1.2). Catalysed by alanine-synthesizing transaminase: LFM56_14775.
- (S)-1-Pyrroline-5-carboxylate => L-Proline. L-Proline + NAD+ <=> (S)-1-Pyrroline-5-carboxylate + NADH + H+ (R01248, EC 1.5.1.2). Catalysed by pyrroline-5-carboxylate reductase: proC.
- O-Phospho-L-serine => L-Cysteine. O-Phospho-L-serine + Hydrogen sulfide <=> L-Cysteine + Orthophosphate (R07274, EC 2.5.1.47). Catalysed by cysteine synthase: cysK.
- L-Histidinol => L-Histidine. L-Histidinol + 2 NAD+ + H2O <=> L-Histidine + 2 NADH + 2 H+ (R01158, EC 1.1.1.23). Catalysed by histidinol dehydrogenase: hisD.
- L-Leucine <=> 4-Methyl-2-oxopentanoate. L-Leucine + 2-Oxoglutarate <=> 4-Methyl-2-oxopentanoate + L-Glutamate (R01090, EC 2.6.1.42). Catalysed by branched-chain amino acid aminotransferase: LFM56_09350, LFM56_12390.

Name of this pathway: Biosynthesis of amino acids - Cellulomonas iranensis
KEGG pathway cira01230
Class: Pathway map

## Modules complete in this genome
- Valine/isoleucine biosynthesis, pyruvate => valine / 2-oxobutanoate => isoleucine (M00019)
- Serine biosynthesis, glycerate-3P => serine (M00020)
- Cysteine biosynthesis, serine => cysteine (M00021)
- Histidine biosynthesis, PRPP => histidine (M00026)
- Ornithine biosynthesis, glutamate => ornithine (M00028)
- Citrate cycle, first carbon oxidation, oxaloacetate => 2-oxoglutarate (M00010)
- Glycolysis, core module involving three-carbon compounds (M00002)
- PRPP biosynthesis, ribose-5P => PRPP (M00005)
- Pentose phosphate pathway, non-oxidative phase, fructose-6P => ribose-5P (M00007)
- Proline biosynthesis, glutamate => proline (M00015)
- Lysine biosynthesis, succinyl-DAP pathway, aspartate => lysine (M00016)
- Methionine biosynthesis, aspartate => homoserine => methionine (M00017)
- Threonine biosynthesis, aspartate => homoserine => threonine (M00018)
- Isoleucine biosynthesis, threonine => 2-oxobutanoate => isoleucine (M00570)
- Leucine biosynthesis, 2-oxoisovalerate => 2-oxoisocaproate (M00432)
- Arginine biosynthesis, ornithine => arginine (M00844)
